AGORA2 Fusobacterium ulcerans ATCC 49185: CoA synthesis
Organism: Fusobacterium ulcerans ATCC 49185
9 reactions and 7 genes.

1. acyl-carrier protein synthase, EC 2.7.8.7
   apoprotein + CoA => acyl carrier protein + H+ + adenosine 3,5-bismonophosphate(4-)  (cytosol)
   Genes: 469617.3.peg.1310
   MetaNetX MNXR81542

2. 2-dehydropantoate 2-reductase, EC 1.1.1.169
   2-Dehydropantoate + H+ + NADPH => NADP+ + (R)-Pantoate  (cytosol)
   Genes: 469617.3.2089.peg

3. Pantothenate Kinase, EC 2.7.1.33
   ATP + (R)-Pantothenate => D-4-Phosphopantothenate + ADP + H+  (cytosol)
   Genes: 469617.3.811_9.peg
   Rhea 16376; KEGG R03018; MetaNetX MNXR103050

4. Phosphopantothenate-Cysteine Ligase, EC 6.3.2.-, 6.3.2.5
   D-4-Phosphopantothenate + ATP + L-cysteine => N-((R)-4-Phosphopantothenoyl)-L-cysteine + AMP + H+ + Diphosphate  (cytosol)
   Genes: 469617.3.peg.2010
   Rhea 25159; KEGG R04230; MetaNetX MNXR103120

5. Phosphopantothenoylcysteine Decarboxylase, EC 4.1.1.36
   N-((R)-4-Phosphopantothenoyl)-L-cysteine + H+ => CO2 + Pantetheine 4-phosphate  (cytosol)
   Genes: 469617.3.2010.peg
   Rhea 16796; KEGG R03269; MetaNetX MNXR103098

6. Phosphopantetheine Adenylyltransferase (Ec 2.7.7.3)
   ATP + H+ + Pantetheine 4-phosphate => Dephospho-CoA + Diphosphate  (cytosol)
   Genes: 469617.3.1261_15.peg
   MetaNetX MNXR4514

7. Dephospho Coenzyme A Kinase, EC 2.7.1.24
   ATP + Dephospho-CoA => ADP + CoA + H+  (cytosol)
   Genes: 469617.3.642_12.peg
   Rhea 18248; KEGG R00130; MetaNetX MNXR97762

8. ATP:Pantothenate 4-Phosphotransferase, EC 2.7.1.33
   ATP + pantetheine <=> ADP + H+ + Pantetheine 4-phosphate  (cytosol)
   Genes: 469617.3.811_9.peg
   MetaNetX MNXR5843

9. (R)-4-Phosphopantothenate:L-Cysteine Ligase Ec:6.3.2.5
   D-4-Phosphopantothenate + CTP + L-cysteine => N-((R)-4-Phosphopantothenoyl)-L-cysteine + CMP + H+ + Diphosphate  (cytosol)
   Genes: 469617.3.2010.peg
   MetaNetX MNXR4400